# Butanoate metabolism - Gluconobacter oxydans DSM 3504
KEGG pathway goy00650
Organism: Gluconobacter oxydans DSM 3504 (Prokaryotes > Bacteria > Alphaproteobacteria > Gluconobacter)
Derived from the reference map by orthology, which does not show that the pathway is active here.
Class: Metabolism > Carbohydrate metabolism

## Reactions
* Succinate semialdehyde => Succinate. Succinate semialdehyde + NAD+ + H2O <=> Succinate + NADH + H+ (R00713, EC 1.2.1.16). Catalysed by succinate-semialdehyde dehydrogenase / glutarate-semialdehyde dehydrogenase: ssdA3 (GLS_c11910), ssdA1 (GLS_c05640), ssdA2 (GLS_c05810).
* Succinate semialdehyde => Succinate. Succinate semialdehyde + NADP+ + H2O <=> Succinate + NADPH + H+ (R00714, EC 1.2.1.16, 1.2.1.79). Catalysed by succinate-semialdehyde dehydrogenase / glutarate-semialdehyde dehydrogenase: ssdA3, ssdA1, ssdA2.
* Pyruvate => (S)-2-Acetolactate. (S)-2-Acetolactate + CO2 <=> 2 Pyruvate (R00226, EC 2.2.1.6). Catalysed by acetolactate synthase I/II/III large subunit: ilvI (GLS_c11560); acetolactate synthase I/III small subunit: ilvH (GLS_c11570).
* (R)-Acetoin <=> (R,R)-Butane-2,3-diol. (R,R)-Butane-2,3-diol + NAD+ <=> (R)-Acetoin + NADH + H+ (R02946, EC 1.1.1.4). Catalysed by meso-butanediol dehydrogenase / (S,S)-butanediol dehydrogenase / diacetyl reductase: GLS_c21480.
* Diacetyl => (R)-Acetoin. (R)-Acetoin + NAD+ <=> Diacetyl + NADH + H+ (R02855, EC 1.1.1.303). Catalysed by meso-butanediol dehydrogenase / (S,S)-butanediol dehydrogenase / diacetyl reductase: GLS_c21480.
* Diacetyl => (S)-Acetoin. Diacetyl + NADH + H+ <=> (S)-Acetoin + NAD+ (R09078, EC 1.1.1.304). Catalysed by meso-butanediol dehydrogenase / (S,S)-butanediol dehydrogenase / diacetyl reductase: GLS_c21480.
* (S)-Acetoin <=> (S,S)-Butane-2,3-diol. (S,S)-Butane-2,3-diol + NAD+ <=> (S)-Acetoin + NADH + H+ (R03707, EC 1.1.1.76). Catalysed by meso-butanediol dehydrogenase / (S,S)-butanediol dehydrogenase / diacetyl reductase: GLS_c21480.
* meso-2,3-Butanediol <=> (R)-Acetoin. meso-2,3-Butanediol + NAD+ <=> (R)-Acetoin + NADH + H+ (R10505, EC 1.1.1.-). Catalysed by meso-butanediol dehydrogenase / (S,S)-butanediol dehydrogenase / diacetyl reductase: GLS_c21480.

## Compounds on the reference map, across all species
Pyruvate; Acetyl-CoA; L-Glutamate; 2-Oxoglutarate; Succinate; Succinyl-CoA; Fumarate; Methanol; Butanoyl-CoA; Acetoacetate; Acetone; Succinate semialdehyde; Butanoic acid; Acetoacetyl-CoA; 4-Aminobutanoate; (S)-3-Hydroxy-3-methylglutaryl-CoA; (R)-Malate; Diacetyl; (R)-Acetoin; Crotonoyl-CoA; 4-Hydroxybutanoic acid; (R)-3-Hydroxybutanoate; (S)-3-Hydroxybutanoyl-CoA; Maleic acid; Butanal; (S)-Acetoin; Propan-2-ol; Vinylacetyl-CoA; Glutaconyl-1-CoA; Butanoylphosphate; 2-Hydroxyglutarate; (R,R)-Butane-2,3-diol; (S,S)-Butane-2,3-diol; 2-Hydroxyglutaryl-CoA; (R)-3-Hydroxybutanoyl-CoA; (R)-3-((R)-3-Hydroxybutanoyloxy)butanoate; (S)-2-Acetolactate; 1-Butanol; Poly-beta-hydroxybutyrate; 3-Butynoate; 3-Butyn-1-al; 3-Butyn-1-ol; 4-Hydroxybutyryl-CoA; Methyl acetate; meso-2,3-Butanediol; Propane; Butane

## Related pathways
* Glycolysis / Gluconeogenesis; Citrate cycle (TCA cycle); Alanine, aspartate and glutamate metabolism; Arginine and proline metabolism; Pyruvate metabolism; Vitamin B6 metabolism
